One subsystem of Results_151015_negative_control_0.25_iMM904_NADcorrected_1127_FTHFLm_g_m_n_c (tlawrence3/Tasmanian-Devil), a genome-scale metabolic model of Saccharomyces cerevisiae S288C: 22 reactions and 39 genes.
The model file names no subsystems; reactions are grouped by the subsystem or pathway that their identifiers have in BiGG, VMH, KEGG or MetaCyc, so a group may be only a fragment of its pathway.

reaction | equation | compartment | EC | gene rule | PMID
1 3 beta glucan synthase | UDPglucose → 1 3 beta D Glucan + UMP | cytosol | - | ((ELO2 [YCR034W] and GSC2 [YGR032W]) and GAS2 [YLR343W]) or ((ELO2 [YCR034W] and GSC2 [YGR032W]) and GAS3 [YMR215W]) or ((ELO2 [YCR034W] and FKS3 [YMR306W]) and GAS3 [YMR215W]) or ((ELO2 [YCR034W] and FKS1 [YLR342W]) and GAS4 [YOL132W]) or ((ELO2 [YCR034W] and FKS3 [YMR306W]) and GAS4 [YOL132W]) or ((ELO2 [YCR034W] and GSC2 [YGR032W]) and GAS5 [YOL030W]) or ((ELO2 [YCR034W] and FKS1 [YLR342W]) and GAS5 [YOL030W]) or ((ELO2 [YCR034W] and FKS3 [YMR306W]) and GAS5 [YOL030W]) or ((ELO2 [YCR034W] and FKS1 [YLR342W]) and GAS2 [YLR343W]) or ((ELO2 [YCR034W] and FKS3 [YMR306W]) and GAS2 [YLR343W]) or ((ELO2 [YCR034W] and GSC2 [YGR032W]) and GAS4 [YOL132W]) or ((ELO2 [YCR034W] and FKS1 [YLR342W]) and GAS3 [YMR215W]) or ((ELO2 [YCR034W] and GSC2 [YGR032W]) and GAS1 [YMR307W]) or ((ELO2 [YCR034W] and FKS1 [YLR342W]) and GAS1 [YMR307W]) or ((ELO2 [YCR034W] and FKS3 [YMR306W]) and GAS1 [YMR307W]) | -
Acetaldehyde condensation | 2 Acetaldehyde → R Acetoin | cytosol | - | PDC1 [YLR044C] or PDC6 [YGR087C] or PDC5 [YLR134W] | -
Aldehyde dehydrogenase (acetaldehyde, NADP) | Acetaldehyde → Acetate | cytosol | 1.2.1.-, 1.2.1.4, 1.2.1.5 | ALD6 [YPL061W] | -
D lactate dehydrogenase  cytosolicmitochondrial | D_Lactate → Pyruvate | cytosol | - | (CYC1 [YJR048W] and DLD1 [YDL174C]) or (CYC7 [YEL039C] and DLD1 [YDL174C]) or (CYC1 [YJR048W] and DLD3 [YEL071W]) or (CYC7 [YEL039C] and DLD3 [YEL071W]) | -
Endopolygalacturonase  extracellular | Pectin → D_Galacturonate | extracellular space | - | PGU1 [YJR153W] | -
Glucosamine-6-phosphate deaminase | D Glucosamine 6 phosphate → D Fructose 6 phosphate | cytosol | 3.5.99.6 | - | -
Mannose-6-phosphate isomerase | D Mannose 6 phosphate ⇌ D Fructose 6 phosphate | cytosol | 5.3.1.8 | PMI40 [YER003C] | -
Glucan 1 4 alpha glucosidase  vacuole | Glycogen → D_Glucose | vacuole | - | SGA1 [YIL099W] | -
Glycogen synthase  UDPGlc | UDPglucose → Glycogen + UMP | cytosol | - | (GLG1 [YKR058W] and GSY2 [YLR258W]) or (GLG1 [YKR058W] and GSY1 [YFR015C]) or (GLG2 [YJL137C] and GSY1 [YFR015C]) or (GLG2 [YJL137C] and GSY2 [YLR258W]) | -
Glucan 1 4 alpha glucosidase | Glycogen → D_Glucose | cytosol | - | GDB1 [YPR184W] | -
Hexokinase (D-mannose:ATP) | D_Mannose → D Mannose 6 phosphate | cytosol | 2.7.1.1, 2.7.1.7 | HXK1 [YFR053C] or HXK2 [YGL253W] | -
Phosphomannomutase | D Mannose 1 phosphate ⇌ D Mannose 6 phosphate | cytosol | 5.4.2.8 | SEC53 [YFL045C] | -
Hexokinase (D-fructose:ATP) | D_Fructose → D Fructose 6 phosphate | cytosol | 2.7.1.1, 2.7.1.4 | HXK1 [YFR053C] or HXK2 [YGL253W] | -
Phosphoglucomutase | D Glucose 1 phosphate ⇌ D Glucose 6 phosphate | cytosol | 5.4.2.2, 5.4.2.5, 5.4.2.8 | PGM1 [YKL127W] or PGM2 [YMR105C] | -
Phosphopentomutase | alpha D Ribose 1 phosphate ⇌ alpha D Ribose 5 phosphate | cytosol | 5.4.2, 5.4.2.2, 5.4.2.7 | PGM1 [YKL127W] or PGM2 [YMR105C] | -
L sorbitol dehydrogenase  L sorbose producing | L_Sorbitol → L_Sorbose | cytosol | 1.1.1.14 | SOR1 [YJR159W] | -
Alpha,alpha-trehalase | Trehalose → 2 D_Glucose | cytosol | 3.2.1.28 | NTH1 [YDR001C] or NTH2 [YBR001C] | -
Alpha alpha trehalase  vacuolar | Trehalose → 2 D_Glucose | vacuole | 3.2.1.28 | ATH1 [YPR026W] | -
UDPglucose 4-epimerase | UDPglucose ⇌ UDPgalactose | cytosol | 5.1.3.2 | GAL10 [YBR019C] | -
Xylulokinase | D_Xylulose → D Xylulose 5 phosphate | cytosol | 2.7.1.17 | XKS1 [YGR194C] | -
Glycerol-3-phosphatase | Glycerol 3 phosphate → Glycerol | cytosol | 3.1.3.2, 3.1.3.21 | GPP2 [YER062C] or GPP1 [YIL053W] | -
Glycerol kinase | Glycerol → Glycerol 3 phosphate | cytosol | 2.7.1.30 | GUT1 [YHL032C] | -

Subsystem: Alternate Carbon Metabolism